One subsystem of AGORA2 Streptococcus pneumoniae GA40563, a genome-scale metabolic model of Streptococcus pneumoniae GA40563, version 2.01: 3 reactions.

reaction | equation | compartment | EC | gene rule | PMID
beta-glucuronidase, hyaluronan degradation | H2O + hyaluronan -> D-glucuronate + hyaluronan degradation product 1 | extracellular space | 3.2.1.31 | - | -
beta-N-acetylhexosaminidase, hyaluronan degradation | H2O + hyaluronan degradation product 1 -> N-acetyl-D-glucosamine + hyaluronan biosynthesis, precursor 1 | extracellular space | 3.2.1.52 | - | -
beta-glucuronidase, hyaluronan degradation | 2 H2O + hyaluronan biosynthesis, precursor 1 -> N-acetyl-D-glucosamine + D-glucuronate | extracellular space | 3.2.1.31 | - | -

Subsystem: Hyaluronan metabolism